MEint2538 (celawson87/reverseEcology): Cysteine and methionine metabolism
Organism: an organism or community that the file does not name
9 reactions and 7 genes.
The model file names no subsystems; reactions are grouped by the subsystem or pathway that their identifiers have in BiGG, VMH, KEGG or MetaCyc, so a group may be only a fragment of its pathway.

- L-Cysteine → Pyruvate in the cytosol. L-Cysteine L-homocysteine-lyase (deaminating) (EC 4.1.99.1, 4.4.1.1, 4.4.1.28), encoded by MEint2538_CDS_1149.
- L-Homoserine → O-Acetyl-L-homoserine in the cytosol. Acetyl-CoA:L-homoserine O-acetyltransferase (EC 2.3.1.31), encoded by MEint2538_CDS_1412.
- H2S2O3 + O-Acetyl-L-homoserine + trdrd → Acetate + Homocysteine + trdox in the cytosol. O-Acetyl-L-homoserine acetate-lyase (adding methanethiol), encoded by MEint2538_CDS_1411.
- S-Adenosyl-homocysteine ⇌ Homocysteine + Adenosine in the cytosol. S-Adenosyl-L-homocysteine hydrolase (EC 3.3.1.1), encoded by MEint2538_CDS_1133.
- Homocysteine → L-Methionine in the cytosol. S-Adenosyl-L-methionine:L-homocysteine S-methyltransferase (EC 2.1.1.10), encoded by MEint2538_CDS_1168.
- ATP + L-Methionine → S-Adenosyl-L-methionine in the cytosol. ATP:L-methione S-adenosyltransferase (EC 2.5.1.6), encoded by MEint2538_CDS_1944.
- L-Methionine + trdox ⇌ L-Methionine S-oxide + trdrd in the cytosol. L-methionine:oxidized-thioredoxin S-oxidoreductase (EC 1.8.4.13, 1.8.4.14), encoded by MEint2538_CDS_1845.
- O-Acetyl-L-homoserine → Acetate + Homocysteine in the cytosol. O-Acetyl-L-homoserine acetate-lyase (adding methanethiol) (EC 2.5.1.49, 4.2.99.10), encoded by MEint2538_CDS_1411.
- O-Succinyl-L-homoserine → Succinate + Homocysteine in the cytosol. O-Succinyl-L-homoserine succinate-lyase (adding cysteine) (EC 2.5.1.-, 2.5.1.48), encoded by MEint2538_CDS_1411.

Genes: MEint2538_CDS_1411, MEint2538_CDS_1149, MEint2538_CDS_1412, MEint2538_CDS_1944, MEint2538_CDS_1133, MEint2538_CDS_1168, MEint2538_CDS_1845